Pyrimidine catabolism in Escherichia coli KTE54
Subsystem of AGORA2 Escherichia coli KTE54, a genome-scale metabolic model of Escherichia coli KTE54, version 2.01. It holds 16 reactions and 19 genes.

reaction | equation | compartment | EC | gene rule | PMID
2DOHMC5DPT: ATP:2-deoxy-5-hydroxymethylcytidine-5-diphosphate phosphotransferase | 2-Deoxy-5-hydroxymethylcytidine-5-diphosphate + ATP ⇌ 2-Deoxy-5-hydroxymethylcytidine-5-triphosphate + ADP | cytosol | - | WP_000963837.1 | -
CSND: Cytosine Deaminase | cytosine + Water + proton → Ammonium + uracil | cytosol | 3.5.4.1 | A1SG_RS13895 or WP_001309292.1 | -
PYNP2r: Pyrimidine-Nucleoside Phosphorylase (Uracil) | hydrogenphosphate + Uridine ⇌ alpha-D-Ribose 1-phosphate + uracil | cytosol | 2.4.2.2, 2.4.2.3 | WP_000045180.1 or A1SG_RS18395 | -
DCTPAH: dCTP aminohydrolase (dUMP-forming) | dCTP + 2 Water → dUMP + Ammonium + Diphosphate | cytosol | - | A1SG_RS05505 or WP_000553553.1 | -
NTD1: 5-Nucleotidase (dUMP) | dUMP + Water → Deoxyuridine + hydrogenphosphate | cytosol | 3.1.3.5, 3.1.3.89 | (A1SG_RS13220 or A1SG_RS17845) or A1SG_RS02765 | -
DHPM1: Dihydropyrimidinase (5, 6-Dihydrouracil) | 5,6-dihydrouracil + Water → N-carbamoyl-beta-alaninate + proton | cytosol | 3.5.2.2 | A1SG_RS16790 | -
DHPM2: Dihydropyrimidinase (Dihydrothymine) | 5,6-dihydrothymine + Water → 3-Ureidoisobutyrate + proton | cytosol | 3.5.2.2 | A1SG_RS16790 | -
DUTPDP: DUTP Diphosphatase | dUTP + Water → dUMP + proton + Diphosphate | cytosol | 3.6.1.-, 3.6.1.23, 3.6.1.9 | (A1SG_RS19375 or WP_000976070.1) or (WP_001309379.1 or WP_001305111.1 or A1SG_RS01005) | -
MCSNAH1r: 5-Methylcytosine aminohydrolase | 5-Methylcytosine + Water + proton → Ammonium + Thymine | cytosol | 3.5.4.1 | A1SG_RS13895 or WP_001309292.1 | -
TMDPP: Thymidine Phosphorylase | hydrogenphosphate + Thymidine ⇌ 2-Deoxy-D-ribose 1-phosphate + Thymine | cytosol | 2.4.2.2, 2.4.2.4 | A1SG_RS15775 or WP_000477811.1 | -
NTD2: 5-Nucleotidase (UMP) | Water + UMP → hydrogenphosphate + Uridine | cytosol | 3.1.3.5 | A1SG_RS13220 or A1SG_RS17845 | -
NTD3: 5-Nucleotidase (dCMP) | dCMP + Water → Deoxycytidine + hydrogenphosphate | cytosol | 3.1.3.5, 3.1.3.89 | A1SG_RS13220 or A1SG_RS17845 | -
DCYTD: Deoxycytidine Deaminase | Deoxycytidine + Water + proton → Deoxyuridine + Ammonium | cytosol | 3.5.4.5 | (WP_000553553.1 or A1SG_RS05505) or A1SG_RS12975 | -
NTD4: 5-Nucleotidase (CMP) | CMP + Water → Cytidine + hydrogenphosphate | cytosol | 3.1.3.5, 3.1.3.91 | A1SG_RS17845 or A1SG_RS13220 | -
CYTD: Cytidine Deaminase | Cytidine + Water + proton → Ammonium + Uridine | cytosol | 3.5.4.5 | (WP_000553553.1 or A1SG_RS05505) or A1SG_RS12975 | -
NTD5: 5-Nucleotidase (dTMP) | dTMP + Water → hydrogenphosphate + Thymidine | cytosol | 3.1.3.35, 3.1.3.5, 3.1.3.89 | A1SG_RS17845 or A1SG_RS13220 | -

Genes: WP_000963837.1, A1SG_RS13895, WP_001309292.1, WP_000553553.1, A1SG_RS05505, A1SG_RS12975, A1SG_RS16790, A1SG_RS19375, WP_000976070.1, WP_001309379.1, WP_001305111.1, A1SG_RS01005, A1SG_RS13220, A1SG_RS17845, A1SG_RS02765, WP_000045180.1, A1SG_RS18395, A1SG_RS15775, WP_000477811.1